Cardiolipin Biosynthesis CL(8:0/11:0/20:0/i-21:0) (SMP0667684)

Organism: Rattus norvegicus
Category: Metabolite Pathway / Metabolic
Propagated by homology from SMP0226767

Description:
Cardiolipin (CL) is an important component of the inner mitochondrial membrane where it constitutes about 20% of the total lipid composition. It is essential for the optimal function of numerous enzymes that are involved in mitochondrial energy metabolism (Wikipedia). Cardiolipin biosynthesis occurs mainly in the mitochondria, but there also exists an alternative synthesis route for CDP-diacylglycerol that takes place in the endoplasmic reticulum. This second route may supplement this pathway. All membrane-localized enzymes are coloured dark green in the image. First, dihydroxyacetone phosphate (or glycerone phosphate) from glycolysis is used by the cytosolic enzyme glycerol-3-phosphate dehydrogenase [NAD(+)] to synthesize sn-glycerol 3-phosphate. Second, the mitochondrial outer membrane enzyme glycerol-3-phosphate acyltransferase esterifies an acyl-group to the sn-1 position of sn-glycerol 3-phosphate to form 1-acyl-sn-glycerol 3-phosphate (lysophosphatidic acid or LPA). Third, the enzyme 1-acyl-sn-glycerol-3-phosphate acyltransferase converts LPA into phosphatidic acid (PA or 1,2-diacyl-sn-glycerol 3-phosphate) by esterifying an acyl-group to the sn-2 position of the glycerol backbone. PA is then transferred to the inner mitochondrial membrane to continue cardiolipin synthesis. Fourth, magnesium-dependent phosphatidate cytidylyltransferase catalyzes the conversion of PA into CDP-diacylglycerol. Fifth, CDP-diacylglycerol--glycerol-3-phosphate 3-phosphatidyltransferase synthesizes phosphatidylglycerophosphate (PGP). Sixth, phosphatidylglycerophosphatase and protein-tyrosine phosphatase dephosphorylates PGP to form phosphatidylglycerol (PG). Last, cardiolipin synthase catalyzes the synthesis of cardiolipin by transferring a phosphatidyl group from a second CDP-diacylglycerol to PG. It requires a divalent metal cation cofactor.

References:
PMID 15057822, PMID 22673903, PMID 15489334, PMID 15632090